One subsystem of filtered-Reactions.tbl (DriesClose/Validation-PaRMMoSaHN), a genome-scale metabolic model of an organism or community that the file does not name: 30 reactions and 3 genes.

reaction | equation | compartment | EC | gene rule | PMID
ATP:NAD+ 2'-phosphotransferase | ATP + NAD => H+ + ADP + NADP | cytosol | 2.7.1.23 | BCPNCO_10660 | -
2,5-dioxopentanoate:NADP+ 5-oxidoreductase | H2O + NADP + 2,5-Dioxopentanoate <=> 2 H+ + 2-Oxoglutarate + NADPH | cytosol | 1.2.1.3, 1.1.1.70 | BCPNCO_18690 or BCPNCO_19415 | -
Acetaldehyde:NAD+ oxidoreductase | H2O + NAD + Acetaldehyde => 2 H+ + NADH + Acetate | cytosol | 1.2.1.3, 1.1.1.70 | BCPNCO_18690 or BCPNCO_19415 | -
Acetaldehyde:NADP+ oxidoreductase | H2O + NADP + Acetaldehyde => 2 H+ + NADPH + Acetate | cytosol | 1.2.1.5 | BCPNCO_18690 | -
3-aminopropanal:NAD+ oxidoreductase | 2 H+ + NADH + beta-Alanine <=> H2O + NAD + 3-Aminopropanal | cytosol | 1.2.1.3, 1.1.1.70 | BCPNCO_18690 or BCPNCO_19415 | -
D-Glyceraldehyde:NAD+ oxidoreductase | H2O + NAD + D-Glyceraldehyde => 2 H+ + NADH + Glycerate | cytosol | 1.2.1.3, 1.1.1.70 | BCPNCO_18690 or BCPNCO_19415 | -
4-Aminobutyraldehyde:NAD+ oxidoreductase | H2O + NADP + 4-Aminobutanal => 2 H+ + NADPH + GABA | cytosol | 1.2.1.3, 1.1.1.70 | BCPNCO_18690 or BCPNCO_19415 | -
4-aminobutanal:NAD+ 1-oxidoreductase | H2O + NAD + 4-Aminobutanal => 2 H+ + NADH + GABA | cytosol | 1.2.1.3, 1.1.1.70 | BCPNCO_18690 or BCPNCO_19415 | -
Indole-3-acetaldehyde:NAD+ oxidoreductase | H2O + NAD + Indoleacetaldehyde <=> 2 H+ + NADH + Indoleacetate | cytosol | 1.2.1.3, 1.1.1.70 | BCPNCO_18690 or BCPNCO_19415 | -
2-Propyn-1-al:NAD+ oxidoreductase | H2O + NAD + 2-Propyn-1-al <=> 2 H+ + NADH + Propynoate | cytosol | 1.2.1.3, 1.1.1.70 | BCPNCO_18690 or BCPNCO_19415 | -
D-Glucuronolactone:NAD+ oxidoreductase | 2 H2O + NAD + Glucurone => 3 H+ + NADH + D-Glucarate | cytosol | 1.2.1.3, 1.1.1.70 | BCPNCO_18690 or BCPNCO_19415 | -
4-Trimethylammoniobutanal:NAD+ 1-oxidoreductase | H2O + NAD + 4-Trimethylammoniobutanal <=> 2 H+ + NADH + gamma-butyrobetaine | cytosol | 1.2.1.3, 1.1.1.70 | BCPNCO_18690 or BCPNCO_19415 | -
3,4-Dihydroxyphenylacetaldehyde:NAD+ oxidoreductase | H2O + NAD + Protocatechuatealdehyde <=> 2 H+ + NADH + Homoprotocatechuate | cytosol | 1.2.1.3, 1.1.1.70 | BCPNCO_18690 or BCPNCO_19415 | -
(S)-Methylmalonate semialdehyde:NAD+ oxidoreductase | H2O + NAD + 3-Oxo-2-methylpropanoate <=> 2 H+ + NADH + Methylmalonate | cytosol | 1.2.1.3, 1.1.1.70 | BCPNCO_18690 or BCPNCO_19415 | -
Imidazole acetaldehyde:NAD+ oxidoreductase | H2O + NAD + Imidazole acetaldehyde <=> 2 H+ + NADH + 4-Imidazoleacetate | cytosol | 1.2.1.3, 1.1.1.70 | BCPNCO_18690 or BCPNCO_19415 | -
3alpha,7alpha-Dihydroxy-5beta-cholestan-26-al:NAD+ oxidoreductase | H2O + NAD + 3alpha,7alpha-Dihydroxy-5beta-cholestan-26-al <=> 2 H+ + NADH + 3alpha,7alpha-Dihydroxy-5beta-cholestanate | cytosol | 1.2.1.3, 1.1.1.70 | BCPNCO_18690 or BCPNCO_19415 | -
3,4-Dihydroxymandelaldehyde:NAD+ oxidoreductase | H2O + NAD + 3,4-Dihydroxymandelaldehyde <=> 2 H+ + NADH + Dihydroxymandelic acid | cytosol | 1.2.1.3, 1.1.1.70 | BCPNCO_18690 or BCPNCO_19415 | -
3-Methoxy-4-hydroxyphenylglycolaldehyde:NAD+ oxidoreductase | H2O + NAD + 3-Methoxy-4-hydroxyphenylglycolaldehyde <=> 2 H+ + NADH + Vanillylmandelic acid | cytosol | 1.2.1.3, 1.1.1.70 | BCPNCO_18690 or BCPNCO_19415 | -
5-Hydroxyindoleacetaldehyde:NAD+ oxidoreductase | H2O + NAD + 5-Hydroxyindoleacetaldehyde <=> 2 H+ + NADH + 5-Hydroxyindoleacetate | cytosol | 1.2.1.3, 1.1.1.70 | BCPNCO_18690 or BCPNCO_19415 | -
N4-Acetylaminobutanal:NAD+ oxidoreductase | H2O + NAD + N4-Acetylaminobutanal <=> 2 H+ + NADH + 4-Acetamidobutanoate | cytosol | 1.2.1.3, 1.1.1.70 | BCPNCO_18690 or BCPNCO_19415 | -
6-Oxohexanoate:NADP oxidoreductase | H2O + NADP + 6-Oxohexanoate <=> 2 H+ + NADPH + Adipate | cytosol | 1.2.1.63 | BCPNCO_18690 | -
Chloroacetaldehyde:NAD+ oxidoreductase | H2O + NAD + 2-Chloroethanal <=> 2 H+ + NADH + Chloroacetic acid | cytosol | 1.2.1.3, 1.1.1.70 | BCPNCO_18690 or BCPNCO_19415 | -
Aldehyde:NAD+ oxidoreductase | H2O + NAD + Perillaldehyde <=> 2 H+ + NADH + Perillic acid | cytosol | 1.2.1.3, 1.1.1.70 | BCPNCO_18690 or BCPNCO_19415 | -
1-octanal dehydrogenase (NAD+) | H2O + NAD + octanal <=> 2 H+ + NADH + octanoate | cytosol | 1.2.1.3, 1.1.1.70 | BCPNCO_18690 or BCPNCO_19415 | -
NAD kinase (GTP) | NAD + GTP => H+ + NADP + GDP | cytosol | 2.7.1.23 | BCPNCO_10660 | -
NAD kinase (dATP) | NAD + dATP => H+ + NADP + dADP | cytosol | 2.7.1.23 | BCPNCO_10660 | -
NAD kinase (dGTP) | NAD + dGTP => H+ + NADP + dGDP | cytosol | 2.7.1.23 | BCPNCO_10660 | -
NAD kinase (dCTP) | NAD + dCTP => H+ + NADP + dCDP | cytosol | 2.7.1.23 | BCPNCO_10660 | -
NAD kinase (dTTP) | NAD + TTP => H+ + NADP + dTDP | cytosol | 2.7.1.23 | BCPNCO_10660 | -
3-Butyn-1-al:NAD+ oxidoreductase | H2O + NAD + 3-Butyn-1-al <=> 2 H+ + NADH + 3-Butynoate | cytosol | 1.2.1.3, 1.1.1.70 | BCPNCO_18690 or BCPNCO_19415 | -

Subsystem: mitochondrial NADPH production (yeast)